MEint14260_SEED_model (celawson87/reverseEcology), a genome-scale metabolic model of an organism or community that the file does not name: subsystems with one or two reactions
The model file names no subsystems; reactions are grouped by the subsystem or pathway that their identifiers have in BiGG, VMH, KEGG or MetaCyc, so a group may be only a fragment of its pathway.

Lysine degradation
- H+ + Crotonyl-CoA + NADH → NAD + Butyryl-CoA in the cytosol_0. Butanoyl-CoA:(acceptor) 2,3-oxidoreductase (EC 1.3.99.2), encoded by kb|g.261655.CDS.832 or kb|g.261655.CDS.633 or kb|g.261655.CDS.461 or kb|g.261655.CDS.718 or kb|g.261655.CDS.1358 or kb|g.261655.CDS.422 or kb|g.261655.CDS.403 or kb|g.261655.CDS.1 or kb|g.261655.CDS.1256 or kb|g.261655.CDS.295.
- 2-Oxo-6-aminocaproate → delta1-Piperideine-2-carboxylate + H+ + H2O in the cytosol_0. 6-Amino-2-oxohexanoate cyclation, encoded by unknown gene.

Streptomycin biosynthesis
- TTP + Glucose-1-phosphate ⇌ dTDPglucose + PPi in the cytosol_0. dTTP:alpha-D-glucose-1-phosphate thymidylyltransferase (EC 2.7.7.33), encoded by kb|g.261655.CDS.1086.

Lipopolysaccharide biosynthesis
- HMA + UDP-N-acetylglucosamine → ACP + UDP-3-O-(beta-hydroxymyristoyl)-N-acetylglucosamine in the cytosol_0. 3 Hydroxytetradecanoly acyl carrier protein UDP N acetyl (EC 2.3.1.129), encoded by kb|g.261655.CDS.1378.

Folate biosynthesis
- ATP + Tetrahydrofolate + L-Glutamate → H+ + Phosphate + THF-L-glutamate + ADP in the cytosol_0. Tetrahydrofolate:L-glutamate gamma-ligase (ADP-forming) (EC 6.3.2.17), encoded by kb|g.261655.CDS.1392 and kb|g.261655.CDS.1392.
- Dihydropteroate + ATP + L-Glutamate → H+ + Dihydrofolate + Phosphate + ADP in the cytosol_0. 7,8-dihydropteroate:L-glutamate ligase (ADP-forming) (EC 6.3.2.17), encoded by kb|g.261655.CDS.1392 and kb|g.261655.CDS.1392.

Phenylalanine metabolism
- NAD + (3S)-3-Hydroxyadipyl-CoA ⇌ H+ + NADH + 3-Oxoadipyl-CoA in the cytosol_0. (S)-3-hydroxyacyl-CoA:NAD+ oxidoreductase (EC 1.1.1.35), encoded by unknown gene and kb|g.261655.CDS.394.
- L-Phenylalanine + 2-Oxoglutarate ⇌ Phenylpyruvate + L-Glutamate in the cytosol_0. L-Phenylalanine:2-oxoglutarate aminotransferase (EC 2.6.1.58), encoded by kb|g.261655.CDS.1215 and unknown gene.

Selenocompound metabolism
- ATP + H2O + Selenide ⇌ 2 H+ + AMP + Phosphate + Selenophosphate in the cytosol_0. ATP:selenide, water phosphotransferase (EC 2.7.9.3), encoded by kb|g.261655.CDS.1149.

D-Glutamine and D-glutamate metabolism
- UDP-MurNAc + ATP + L-Alanine → UDP-N-acetylmuramoyl-L-alanine + H+ + Phosphate + ADP in the cytosol_0. UDP-N-acetylmuramate:L-alanine ligase (ADP-forming) (EC 6.3.2.8), encoded by kb|g.261655.CDS.162.
- UDP-N-acetylmuramoyl-L-alanine + D-Glutamate + ATP → H+ + Phosphate + UDP-N-acetylmuramoyl-L-alanyl-D-glutamate + ADP in the cytosol_0. UDP-N-acetylmuramoyl-L-alanine:D-glutamate ligase(ADP-forming) (EC 6.3.2.9), encoded by kb|g.261655.CDS.1268.

D-Alanine metabolism
- L-Alanine ⇌ D-Alanine in the cytosol_0. L-Alanine racemase (EC 5.1.1.1), encoded by kb|g.261655.CDS.1023.

beta-Alanine metabolism
- beta-Alanine + ATP + Pantoate → AMP + PAN + PPi in the cytosol_0. Pantoate beta alanine ligase AMP forming (EC 6.3.2.1), encoded by kb|g.261655.CDS.108.

Starch and sucrose metabolism
- H2O + CELB → 2 D-Glucose in the cytosol_0. 1,4-beta-D-Glucan glucohydrolase (EC 3.2.1.21), encoded by kb|g.261655.CDS.1105.
- H2O + CELB → 2 beta-D-Glucose in the cytosol_0. beta-D-Glucoside glucohydrolase (EC 3.2.1.21), encoded by kb|g.261655.CDS.1105.

Glycerolipid metabolism
- NAD + Glycerol ⇌ H+ + NADH + D-Glyceraldehyde in the cytosol_0. Glycerol:NAD+ oxidoreductase (EC 1.1.1.1), encoded by kb|g.261655.CDS.650 or kb|g.261655.CDS.186 or kb|g.261655.CDS.187.
- ATP + Glycerol ⇌ Glycerol-3-phosphate + ADP in the cytosol_0. ATP:glycerol 3-phosphotransferase (EC 2.7.1.30), encoded by kb|g.261655.CDS.1245.

Glutathione metabolism
- H2O + Cys-Gly ⇌ L-Cysteine + Glycine in the cytosol_0. membrane alanyl aminopeptidase (EC 3.4.13.3), encoded by kb|g.261655.CDS.1309 or kb|g.261655.CDS.1424 or kb|g.261655.CDS.923.

superpathway of phospholipid biosynthesis I (bacteria)
- Glycerol-3-phosphate + strcoa → 1-octadecanoyl-sn-glycerol 3-phosphate + CoA in the cytosol_0. stearoyl-glycerol-3-phosphate O-acyltransferase (EC 2.3.1.15), encoded by kb|g.261655.CDS.191 and kb|g.261655.CDS.894.

Fructose and mannose metabolism
- GDP-mannose → H2O + GDP-4-dehydro-D-rhamnose in the cytosol_0. GDPmannose 4,6-hydro-lyase (EC 4.2.1.47), encoded by kb|g.261655.CDS.1082.
- D-mannose-6-phosphate ⇌ D-Mannose1-phosphate in the cytosol_0. D-Mannose 6-phosphate 1,6-phosphomutase (EC 5.4.2.8), encoded by kb|g.261655.CDS.699.

ATP biosynthesis
- 4 H+ [extracellular_0] + Phosphate [cytosol_0] + ADP [cytosol_0] ⇌ ATP [cytosol_0] + 3 H+ [cytosol_0] + H2O [cytosol_0]. ATP synthase (four protons for one ATP) (EC 3.6.3.14), encoded by unknown genes and kb|g.261655.CDS.1489 and kb|g.261655.CDS.1490 and kb|g.261655.CDS.1491 and unknown gene and kb|g.261655.CDS.1488.

sedoheptulose bisphosphate bypass
- Sedoheptulose7-phosphate + ATP ⇌ ADP + Sedoheptulose 1,7-bisphosphate in the cytosol_0. ATP:Sedoheptulose 7-phosphate 1-phosphotransferase (EC 2.7.1.11), encoded by kb|g.261655.CDS.231.

aerobic respiration I (cytochrome c)
- H+ + Ubiquinone-8 + NADH → Ubiquinol-8 + NAD in the cytosol_0. NADH dehydrogenase (ubiquinone-8 ) (EC 1.6.5.3), encoded by kb|g.261655.CDS.887.

Carbon fixation in photosynthetic organisms
- Sedoheptulose 1,7-bisphosphate ⇌ D-Erythrose4-phosphate + Glycerone-phosphate in the cytosol_0. Sedoheptulose 1,7-bisphosphate D-glyceraldehyde-3-phosphate-lyase (EC 4.1.2.13), encoded by kb|g.261655.CDS.503.

Pyruvate metabolism
- L-Lactate + 2 Cytochrome c3+ ⇌ 2 H+ + Pyruvate + 2 Cytochrome c2+ in the cytosol_0. (S)-Lactate:ferricytochrome-c 2-oxidoreductase (EC 1.1.2.3), encoded by kb|g.261655.CDS.44.
- H+ + ATP + Pyruvate + Phosphate ⇌ AMP + PPi + Phosphoenolpyruvate in the cytosol_0. ATP:pyruvate,orthophosphate phosphotransferase (EC 2.7.9.1), encoded by kb|g.261655.CDS.841.

Nitrogen metabolism
- H+ + H2CO3 ⇌ H2O + CO2 in the cytosol_0. Carbonic acid hydro-lyase (EC 4.2.1.1), encoded by kb|g.261655.CDS.690.
- 2 H+ + Carbamate ⇌ NH3 + CO2 in the cytosol_0. carbamate hydro-lyase (EC 4.2.1.104), encoded by unknown gene.

superpathway of histidine, purine, and pyrimidine biosynthesis
- Ubiquinone-8 + S-Dihydroorotate → Ubiquinol-8 + Orotate in the cytosol_0. dihydoorotic acid dehydrogenase (quinone8) (EC 1.3.3.1), encoded by unknown gene and kb|g.261655.CDS.1300.

Benzoate degradation
- (S)-3-Hydroxybutyryl-CoA + NADP ⇌ H+ + Acetoacetyl-CoA + NADPH in the cytosol_0. (S)-3-Hydroxybutanoyl-CoA:NADP+ oxidoreductase (EC 1.1.1.157), encoded by kb|g.261655.CDS.394.
- 3-oxoadipate-enol-lactone + H2O → 3-Oxoadipate + H+ in the cytosol_0. 4-Carboxymethylbut-3-en-4-olide enol-lactonohydrolase (EC 3.1.1.24), encoded by kb|g.261655.CDS.151.

Pentose and glucuronate interconversions
- Glucose-1-phosphate + UTP ⇌ UDP-glucose + PPi in the cytosol_0. UTP:alpha-D-glucose-1-phosphate uridylyltransferase (EC 2.7.7.9), encoded by kb|g.261655.CDS.1125.

Biotin metabolism
- S-Adenosyl-L-methionine + 8-Amino-7-oxononanoate ⇌ S-Adenosyl-4-methylthio-2-oxobutanoate + 7-8-Diaminononanoate in the cytosol_0. S-Adenosyl-L-methionine:8-amino-7-oxononanoate aminotransferase (EC 2.6.1.62), encoded by kb|g.261655.CDS.581.

enterobacterial common antigen biosynthesis
- UDP-N-acetylglucosamine + Undecaprenylphosphate ⇌ UMP + Undecaprenyl diphospho N-acetyl-glucosamine in the cytosol_0. UDP-N-acetylglucosamine:undecaprenylphosphate N-acetylglucosamine -1-phosphate transferase (EC 2.7.8.33), encoded by kb|g.261655.CDS.849.

choline-O-sulfate degradation
- Choline sulfate + H2O → H+ + Sulfate + Choline in the cytosol_0. Choline sulfate sulfohydrolase (EC 3.1.6.6), encoded by kb|g.261655.CDS.1228.

rubber biosynthesis
- Isopentenyldiphosphate + Farnesyldiphosphate → PPi + trans,trans,cis-Geranylgeranyl diphosphate in the cytosol_0. Farnesyl diphosphate:Isopentenyl diphosphate farnesyl transferase (EC 2.5.1.-), encoded by kb|g.261655.CDS.1464.

(aminomethyl)phosphonate degradation
- H2O + PPi → 2 H+ + 2 Phosphate in the cytosol_0. Pyrophosphate phosphohydrolase (EC 3.6.1.1), encoded by kb|g.261655.CDS.1226.

aminopropanol phosphate biosynthesis II
- L-2-Amino-acetoacetate + H+ → Aminoacetone + CO2 in the cytosol_0. L-2-amino-3-oxobutanoate decarboxylation (spontaneous), encoded by unknown gene.

Tropane, piperidine and pyridine alkaloid biosynthesis
- 2-Aminoadipate 6-semialdehyde → delta1-Piperideine-6-L-carboxylate + H+ + H2O in the cytosol_0. 2-Aminoadipate 6-semialdehyde (EC 1.4.1.18), encoded by unknown gene.